A KEGG organism pathway
Organism: Streptococcus iniae ISET0901 (Prokaryotes > Bacteria > Bacilli > Streptococcus)
Derived from the reference map by orthology, which does not show that the pathway is active here.

## Reactions
(Indol-3-yl)acetamide => Indole-3-acetate. (Indol-3-yl)acetamide + H2O <=> Indole-3-acetate + Ammonia (R03096, EC 3.5.1.4). Catalysed by amidase: DQ08_04125, DQ08_01310.
2-Oxoadipate => Glutaryl-CoA. 2-Oxoadipate + CoA + NAD+ <=> Glutaryl-CoA + CO2 + NADH + H+ (R01933, EC 1.2.1.-). Catalysed by dihydrolipoyl dehydrogenase: DQ08_03785.
Glutaryl-CoA => Crotonoyl-CoA. Glutaryl-CoA + Electron-transferring flavoprotein <=> Crotonoyl-CoA + Reduced electron-transferring flavoprotein + CO2 (R02488, EC 1.3.8.6). Catalysed by glutaryl-CoA dehydrogenase: DQ08_03375.

Name of this pathway: Tryptophan metabolism - Streptococcus iniae ISET0901
KEGG pathway siq00380
Class: Metabolism > Amino acid metabolism
